1009464.3 (emmamglass/bacterialvaginosis_interactions): Propanoate metabolism
Organism: Gardnerella vaginalis HMP9231
5 reactions and 6 genes.
The model file names no subsystems; reactions are grouped by the subsystem or pathway that their identifiers have in BiGG, VMH, KEGG or MetaCyc, so a group may be only a fragment of its pathway.
The model names genes by KEGG entries, such as gvh:HMPREF9231_0868. These are probably homologs, not this organism's own genes.

1. Propane-1,2-diol:NAD+ oxidoreductase, EC 1.1.1.77
   1,2-Propanediol + NAD <=> L-Lactaldehyde + NADH + H+  (cytosol)
   Genes: gvh:HMPREF9231_0868

2. 2-Hydroxybutyrate:NAD+ oxidoreductase, EC 1.1.1.27
   2-Hydroxybutyrate + NAD <=> 2-Oxobutyrate + NADH + H+  (cytosol)
   Genes: gvh:HMPREF9231_0845 or gvg:HMPREF0421_20527

3. 2-Oxobutanoate formate lyase, EC 2.3.1.-, 2.3.1.54
   CoA + 2-Oxobutyrate <=> Formate + Propionyl-CoA  (cytosol)
   Genes: gvg:HMPREF0421_20633

4. PTAALT-RXN, EC 2.3.1.-, 2.3.1.222, 2.3.1.8
   Phosphate + Propionyl-CoA <=> CoA + Propionyl phosphate  (cytosol)
   Genes: gvh:HMPREF9231_0975

5. ATP:propanoate phosphotransferase, EC 2.7.2.1, 2.7.2.15
   Propionate + ATP <=> Propionyl phosphate + ADP  (cytosol)
   Genes: gvh:HMPREF9231_0976

Genes: gvh:HMPREF9231_0868, gvh:HMPREF9231_0845, gvg:HMPREF0421_20527, gvh:HMPREF9231_0976, gvh:HMPREF9231_0975, gvg:HMPREF0421_20633